One subsystem of Automatically generated model for Zebrafish-Full-het - Zebrafish-Full-het (SimonLammmm/ad-pd-retinoid), a genome-scale metabolic model of an organism or community that the file does not name: 4 reactions.
The model file names no subsystems; reactions are grouped by the subsystem or pathway that their identifiers have in BiGG, VMH, KEGG or MetaCyc, so a group may be only a fragment of its pathway.

1. L-2-aminoadipate:2-oxoglutarate aminotransferase [mitochondria], EC 2.6.1.39
   2-Oxoglutarate + L 2 Aminoadipate C6H10NO4 <=> L-Glutamate + 2-Oxoadipate C6H6O5  (mitochondrial matrix)

2. L-2-aminoadipate-6-semialdehyde:NAD(P)+ 6-oxidoreductase; [mitochondria], EC 1.2.1.31
   ATP + L 2 Aminoadipate C6H10NO4 => Diphosphate + L-2-Aminoadipate adenylate  (mitochondrial matrix)

3. L-2-Aminoadipate-6-semialdehyde:NAD(P)+ 6-oxidoreductase [mitochondria], EC 1.2.1.31
   L-2-Aminoadipate adenylate + Holo-lys2 => AMP + alpha-Aminoadipoyl-S-acyl enzyme  (mitochondrial matrix)

4. L-2-Aminoadipate-6-semialdehyde:NAD(P)+ 6-oxidoreductase [mitochondria], EC 1.2.1.31
   Nicotinamide adenine dinucleotide phosphate - reduced + H+ + alpha-Aminoadipoyl-S-acyl enzyme <=> Nicotinamide adenine dinucleotide phosphate + L 2 Aminoadipate 6 semialdehyde C6H11NO3 + Holo-lys2  (mitochondrial matrix)

Subsystem: Lysine biosynthesis